AGORA2 Bacteroides vulgatus dnLKV7: O-glycan degradation
Organism: Bacteroides vulgatus dnLKV7
16 reactions and 3 genes.

- F1alpha + H2O => Core 6 + D-Galactose in the periplasm. Beta-galactosidase, mucin-type O-glycans, extracellular, periplasmatic, no gene assigned.
- Core 6 + H2O => Tn antigen + N-acetyl-D-glucosamine in the periplasm. N-acetylglucosaminidase, mucin-type O-glycans, extracellular, periplasmatic, no gene assigned.
- Tn antigen + H2O => protein-linked serine or threonine residue (O-glycosylation site) + N-acetyl-D-galactosamine in the periplasm. N-acetylgalactosaminidase, mucin-type O-glycans, extracellular, periplasmatic, no gene assigned.
- Core 8 + H2O => Tn antigen + D-Galactose in the periplasm. Beta-galactosidase, mucin-type O-glycans, extracellular, periplasmatic, no gene assigned.
- Core 5 + H2O => Tn antigen + N-acetyl-D-galactosamine in the periplasm. N-acetylgalactosaminidase, mucin-type O-glycans, extracellular, periplasmatic, no gene assigned.
- Core 7 + H2O => Tn antigen + N-acetyl-D-galactosamine in the periplasm. N-acetylgalactosaminidase, mucin-type O-glycans, extracellular, periplasmatic, no gene assigned.
- GlcNAc-alpha-1,4-Core 2 + H2O => N-acetyl-D-glucosamine + Core 2 in the periplasm. N-acetylglucosaminidase, mucin-type O-glycans, extracellular, periplasmatic, no gene assigned.
- Core 2 + H2O => T antigen (core 1) + N-acetyl-D-glucosamine in the periplasm. N-acetylglucosaminidase, mucin-type O-glycans, extracellular, periplasmatic, no gene assigned.
- T antigen (core 1) + H2O => Tn antigen + D-Galactose in the periplasm. Beta-galactosidase, mucin-type O-glycans, extracellular, periplasmatic, no gene assigned.
- GlcNAc-alpha-1,4-Core 1 + H2O => T antigen (core 1) + N-acetyl-D-glucosamine in the periplasm. N-acetylglucosaminidase, mucin-type O-glycans, extracellular, periplasmatic, no gene assigned.
- Core 4 + H2O => N-acetyl-D-glucosamine + Core 3 in the periplasm. N-acetylglucosaminidase, mucin-type O-glycans, extracellular, periplasmatic, no gene assigned.
- Core 3 + H2O => Tn antigen + N-acetyl-D-glucosamine in the periplasm. N-acetylglucosaminidase, mucin-type O-glycans, extracellular, periplasmatic, no gene assigned.
- GT1b + H2O => N-acetylneuraminate + GD1b in the cytosol. Sialidase, Cytosol (Neu2), encoded by WP_016270839.1 or WP_016271788.1 or C800_RS09415. MetaNetX MNXR85310.
- H2O + sialyl-Tn antigen => Tn antigen + N-acetylneuraminate in the periplasm. Sialidase, mucin-type O-glycans, extracellular, periplasmatic, no gene assigned.
- disialyl-T antigen + H2O => N-acetylneuraminate + sialyl-T antigen in the periplasm. Sialidase, mucin-type O-glycans, extracellular, periplasmatic, no gene assigned.
- H2O + sialyl-T antigen => T antigen (core 1) + N-acetylneuraminate in the periplasm. Sialidase, mucin-type O-glycans, extracellular, periplasmatic, no gene assigned.